# Cardiolipin Biosynthesis CL(22:6(4Z,7Z,10Z,13Z,16Z,19Z)/18:2(9Z,12Z)/18:4(6Z,9Z,12Z,15Z)/16:1(9Z)) (SMP0243670)

Organism: Homo sapiens
Category: Metabolite Pathway / Metabolic

## Reactions among these elements
1. Dihydroxyacetone phosphate + NADH => Glycerol 3-phosphate + NAD; enzyme: Glycerol-3-phosphate dehydrogenase [NAD(+)], cytoplasmic (GPD1)
2. Docosahexaenoyl-CoA + Glycerol 3-phosphate => Coenzyme A + LysoPA(22:6(4Z,7Z,10Z,13Z,16Z,19Z)/0:0); enzyme: Glycerol-3-phosphate acyltransferase (GPAM)
3. LysoPA(22:6(4Z,7Z,10Z,13Z,16Z,19Z)/0:0) + Linoleoyl-CoA => PA(22:6(4Z,7Z,10Z,13Z,16Z,19Z)/18:2(9Z,12Z)) + Coenzyme A; enzyme: 1-Acyl-sn-glycerol-3-phosphate acyltransferase epsilon (AGPAT5)
4. Cytidine triphosphate + PA(22:6(4Z,7Z,10Z,13Z,16Z,19Z)/18:2(9Z,12Z)) => Pyrophosphate + CDP-DG(22:6(4Z,7Z,10Z,13Z,16Z,19Z)/18:2(9Z,12Z)); enzyme: Phosphatidate cytidylyltransferase 2 (CDS2)
5. CDP-DG(22:6(4Z,7Z,10Z,13Z,16Z,19Z)/18:2(9Z,12Z)) + Glycerol 3-phosphate => PGP(22:6(4Z,7Z,10Z,13Z,16Z,19Z)/18:2(9Z,12Z)) + Cytidine monophosphate; enzyme: CDP-diacylglycerol--glycerol-3-phosphate 3-phosphatidyltransferase, mitochondrial (PGS1)

## Proteins
Glycerol-3-phosphate dehydrogenase [NAD(+)], cytoplasmic (GPD1, P21695); 1-Acyl-sn-glycerol-3-phosphate acyltransferase epsilon (AGPAT5, Q9NUQ2); Phosphatidate cytidylyltransferase 2 (CDS2, O95674); CDP-diacylglycerol--glycerol-3-phosphate 3-phosphatidyltransferase, mitochondrial (PGS1, Q32NB8); Phosphatidylglycerophosphatase and protein-tyrosine phosphatase 1 (PTPMT1, Q8WUK0); Cardiolipin synthase (CRLS1, Q9UJA2); Glycerol-3-phosphate acyltransferase

## Genes in the diagram
GPAM

## Metabolites
CDP-DG(22:6(4Z,7Z,10Z,13Z,16Z,19Z)/18:2(9Z,12Z)); Coenzyme A; Cytidine monophosphate; Cytidine triphosphate; Dihydroxyacetone phosphate; Docosahexaenoyl-CoA; Glycerol 3-phosphate; Hydrogen Ion; Linoleoyl-CoA; LysoPA(22:6(4Z,7Z,10Z,13Z,16Z,19Z)/0:0); NAD; NADH; PA(22:6(4Z,7Z,10Z,13Z,16Z,19Z)/18:2(9Z,12Z)); PG(16:0/16:0); PGP(22:6(4Z,7Z,10Z,13Z,16Z,19Z)/18:2(9Z,12Z)); Phosphate; Pyrophosphate; Water

## Description
Cardiolipin (CL) is an important component of the inner mitochondrial membrane where it constitutes about 20% of the total lipid composition. It is essential for the optimal function of numerous enzymes that are involved in mitochondrial energy metabolism (Wikipedia). Cardiolipin biosynthesis occurs mainly in the mitochondria, but there also exists an alternative synthesis route for CDP-diacylglycerol that takes place in the endoplasmic reticulum. This second route may supplement this pathway. All membrane-localized enzymes are coloured dark green in the image. First, dihydroxyacetone phosphate (or glycerone phosphate) from glycolysis is used by the cytosolic enzyme glycerol-3-phosphate dehydrogenase [NAD(+)] to synthesize sn-glycerol 3-phosphate. Second, the mitochondrial outer membrane enzyme glycerol-3-phosphate acyltransferase esterifies an acyl-group to the sn-1 position of sn-glycerol 3-phosphate to form 1-acyl-sn-glycerol 3-phosphate (lysophosphatidic acid or LPA). Third, the enzyme 1-acyl-sn-glycerol-3-phosphate acyltransferase converts LPA into phosphatidic acid (PA or 1,2-diacyl-sn-glycerol 3-phosphate) by esterifying an acyl-group to the sn-2 position of the glycerol backbone. PA is then transferred to the inner mitochondrial membrane to continue cardiolipin synthesis. Fourth, magnesium-dependent phosphatidate cytidylyltransferase catalyzes the conversion of PA into CDP-diacylglycerol. Fifth, CDP-diacylglycerol--glycerol-3-phosphate 3-phosphatidyltransferase synthesizes phosphatidylglycerophosphate (PGP). Sixth, phosphatidylglycerophosphatase and protein-tyrosine phosphatase dephosphorylates PGP to form phosphatidylglycerol (PG). Last, cardiolipin synthase catalyzes the synthesis of cardiolipin by transferring a phosphatidyl group from a second CDP-diacylglycerol to PG. It requires a divalent metal cation cofactor.

## References
PMID 16678169, PMID 21173190, PMID 22409430, PMID 18238778, PMID 24549054, PMID 7772607, PMID 14702039, PMID 17974005